ec042 (PaulineGHG/aucomana): queuosine biosynthesis
Organism: an organism or community that the file does not name
3 reactions and 3 genes.

1. NADPH-dependent 7-cyano-7-deazaguanine reductase
   preQ0 + 3 H+ + 2 NADPH => preQ1 + 2 NADP+  (cytosol)
   Genes: EC042_2992

2. queuine tRNA-ribosyltransferase
   a guanine34 in tRNA + preQ1 => a 7-aminomethyl-7-deazaguanosine34 in tRNA + guanine  (cytosol)
   Genes: EC042_0439

3. S-adenosylmethionine:tRNA ribosyltransferase-isomerase
   S-adenosyl-L-methionine + a 7-aminomethyl-7-deazaguanosine34 in tRNA => adenine + L-methionine + H+ + an epoxyqueuosine34 in tRNA  (cytosol)
   Genes: EC042_0438

Genes: EC042_0439, EC042_0438, EC042_2992